AGORA2 Streptococcus pneumoniae CDC1873 00: Lysine metabolism
Organism: Streptococcus pneumoniae CDC1873 00
8 reactions and 8 genes.

reaction | equation | compartment | EC | gene rule | PMID
4-hydroxy-tetrahydrodipicolinate synthase | L-Aspartate 4-semialdehyde + Pyruvate ⇌ 4-hydroxy-tetrahydrodipicolinate + H2O + H+ | cytosol | - | 453362.4.515.peg or 453362.4.758.peg | -
4-hydroxy-tetrahydrodipicolinate reductase | 4-hydroxy-tetrahydrodipicolinate + H+ + NADH ⇌ H2O + NAD+ + 2,3,4,5-Tetrahydrodipicolinate | cytosol | - | 453362.4.994.peg | -
L,L-diaminopimelate aminotransferase (irreversible) | L-glutamate + H2O + H+ + 2,3,4,5-Tetrahydrodipicolinate → LL-2,6-Diaminoheptanedioate + 2-Oxoglutarate | cytosol | - | 453362.4.1799.peg | -
Acetyl-L,L-diaminopimelate aminotransferase | 2-Oxoglutarate + N6-Acetyl-LL-2,6-diaminoheptanedioate ⇌ N Acetyl L 2 amino 6 oxopimelate + L-glutamate | cytosol | 2.6.1.- | 453362.4.1800.peg | -
2,3,4,5-Tetrahydrodipicolinate conversion to L-2-Amino-6-oxopimelate (spontaneous) | H2O + H+ + 2,3,4,5-Tetrahydrodipicolinate → L-2-Amino-6-oxopimelate | cytosol | - | - | -
N-acetyl-L,L-diaminopimelate deacetylase irreversible | H2O + N6-Acetyl-LL-2,6-diaminoheptanedioate → LL-2,6-Diaminoheptanedioate + Acetate | cytosol | - | SP187300_RS12710 | -
diaminopimelate decarboxylase | meso-2,6-Diaminoheptanedioate + H+ → CO2 + L-lysine | cytosol | 4.1.1.20 | SP187300_RS12185 | -
lysine decarboxylase | H+ + L-lysine → 1,5-Diaminopentane + CO2 | cytosol | 4.1.1.18 | SP187300_RS06495 | -